A KEGG organism pathway
Organism: Zoogloeaceae bacteirum Par-f-2 (Prokaryotes > Bacteria > Betaproteobacteria > unclassified Zoogloeaceae) (part 6 of 7)
Projected from a reference pathway through KEGG orthologs, so not all of it need apply to this organism.

[Further reactions]
Ammonia <=> Hydroxylamine. Ammonia + NAD+ + H2O <=> Hydroxylamine + NADH + H+ (R00143, EC 1.7.99.1). Catalysed by nitrite reductase (NO-forming) / hydroxylamine reductase: C3497_08995.
Pyruvate <=> (S)-Lactate. (S)-Lactate + 2 Ferricytochrome c <=> Pyruvate + 2 Ferrocytochrome c + 2 H+ (R00196, EC 1.1.2.3). Catalysed by L-lactate dehydrogenase (cytochrome): C3497_00725.
Acetate <=> Acetyl adenylate. ATP + Acetate <=> Diphosphate + Acetyl adenylate (R00316, EC 6.2.1.1). Catalysed by acetyl-CoA synthetase: acs.
Acetyl adenylate <=> Acetyl-CoA. Acetyl adenylate + CoA <=> AMP + Acetyl-CoA (R00236, EC 6.2.1.1). Catalysed by acetyl-CoA synthetase: acs.
Acetaldehyde <=> Acetate. Acetaldehyde + NAD+ + H2O <=> Acetate + NADH + H+ (R00710, EC 1.2.1.3). Catalysed by aldehyde dehydrogenase (NAD+): C3497_03115.
Acetaldehyde <=> Acetate. Acetaldehyde + NADP+ + H2O <=> Acetate + NADPH + H+ (R00711, EC 1.2.1.-). Catalysed by aldehyde dehydrogenase: C3497_07755.
Acetaldehyde <=> Phosphonoacetaldehyde. Phosphonoacetaldehyde + H2O <=> Acetaldehyde + Orthophosphate (R00747, EC 3.11.1.1). Catalysed by phosphonoacetaldehyde hydrolase: C3497_09030.
Methylphosphonate <=> alpha-D-Ribose 1-methylphosphonate 5-triphosphate. ATP + Methylphosphonate <=> alpha-D-Ribose 1-methylphosphonate 5-triphosphate + Adenine (R10185, EC 2.7.8.37). Catalysed by alpha-D-ribose 1-methylphosphonate 5-triphosphate synthase subunit PhnL: phnL (C3497_10810); alpha-D-ribose 1-methylphosphonate 5-triphosphate synthase subunit PhnI: C3497_10795; alpha-D-ribose 1-methylphosphonate 5-triphosphate synthase subunit PhnH: phnH (C3497_10790); alpha-D-ribose 1-methylphosphonate 5-triphosphate synthase subunit PhnG: phnG (C3497_10785).
alpha-D-Ribose 1-methylphosphonate 5-triphosphate <=> alpha-D-Ribose 1-methylphosphonate 5-phosphate. alpha-D-Ribose 1-methylphosphonate 5-triphosphate + H2O <=> alpha-D-Ribose 1-methylphosphonate 5-phosphate + Diphosphate (R10186, EC 3.6.1.63). Catalysed by alpha-D-ribose 1-methylphosphonate 5-triphosphate diphosphatase: C3497_10815.
alpha-D-Ribose 1-methylphosphonate 5-phosphate <=> alpha-D-Ribose 1,2-cyclic phosphate 5-phosphate. alpha-D-Ribose 1-methylphosphonate 5-phosphate + S-Adenosyl-L-methionine + Reduced acceptor <=> alpha-D-Ribose 1,2-cyclic phosphate 5-phosphate + Methane + L-Methionine + 5'-Deoxyadenosine + Acceptor (R10204, EC 4.7.1.1). Catalysed by alpha-D-ribose 1-methylphosphonate 5-phosphate C-P lyase: C3497_10800.
alpha-D-Ribose 1,2-cyclic phosphate 5-phosphate <=> D-Ribose 1,5-bisphosphate. alpha-D-Ribose 1,2-cyclic phosphate 5-phosphate + H2O <=> D-Ribose 1,5-bisphosphate (R10205, EC 3.1.4.55). Catalysed by phosphoribosyl 1,2-cyclic phosphate phosphodiesterase: C3497_10825.
D-Ribose 1,5-bisphosphate <=> 5-Phospho-alpha-D-ribose 1-diphosphate. D-Ribose 1,5-bisphosphate + ATP <=> 5-Phospho-alpha-D-ribose 1-diphosphate + ADP (R06836, EC 2.7.4.23). Catalysed by ribose 1,5-bisphosphokinase: C3497_10820.
Pyruvate <=> (R)-Lactate. (R)-Lactate + 2 Ferricytochrome c <=> Pyruvate + 2 Ferrocytochrome c + 2 H+ (R00197, EC 1.1.2.4). Catalysed by D-lactate dehydrogenase (cytochrome): C3497_01765.
Acetyl phosphate <=> Acetate. Acetyl phosphate + H2O <=> Acetate + Orthophosphate (R00317, EC 3.6.1.7). Catalysed by acylphosphatase: C3497_10065.
Pyruvate <=> Acetyl-CoA. Pyruvate + CoA + NAD+ <=> Acetyl-CoA + CO2 + NADH + H+ (R00209, EC 1.2.1.104). Catalysed by pyruvate dehydrogenase E1 component: aceE (C3497_11670); dihydrolipoyl dehydrogenase: lpdA; pyruvate dehydrogenase E2 component (dihydrolipoyllysine-residue acetyltransferase): aceF (C3497_11675).
Pyruvate <=> L-Cysteine. L-Cysteine + H2O <=> Hydrogen sulfide + Pyruvate + Ammonia (R00782, EC 4.4.1.13). Catalysed by cysteine-S-conjugate beta-lyase: C3497_02050.
L-Cystine <=> Thiocysteine. L-Cystine + H2O <=> Pyruvate + Ammonia + Thiocysteine (R02408, EC 4.4.1.13). Catalysed by cysteine-S-conjugate beta-lyase: C3497_02050.
Pyruvate <=> D-Alanine. D-Alanine + 2-Oxoglutarate <=> Pyruvate + D-Glutamate (R01148, EC 2.6.1.21). Catalysed by D-alanine transaminase: C3497_14645.
D-Alanine <=> D-Alanyl-D-alanine. ATP + 2 D-Alanine <=> ADP + Orthophosphate + D-Alanyl-D-alanine (R01150, EC 6.3.2.4). Catalysed by D-alanine-D-alanine ligase: C3497_12120.
Pyruvate <=> D-Alanine. D-Amino acid + Pyruvate <=> 2-Oxo acid + D-Alanine (R01344, EC 2.6.1.21). Catalysed by D-alanine transaminase: C3497_14645.
Pyruvate <=> Mercaptopyruvate. Mercaptopyruvate + Thioredoxin <=> Hydrogen sulfide + Pyruvate + Thioredoxin disulfide (R03105, EC 2.8.1.2). Catalysed by thiosulfate/3-mercaptopyruvate sulfurtransferase: C3497_03895.
L-Cysteine + [Enzyme]-cysteine <=> [Enzyme]-S-sulfanylcysteine. [Enzyme]-cysteine + L-Cysteine <=> [Enzyme]-S-sulfanylcysteine + L-Alanine (R07460, EC 2.8.1.7). Catalysed by cysteine desulfurase: nifS (C3497_06155), C3497_06875, C3497_06880.
Phosphoenolpyruvate <=> Pyruvate. Nucleoside triphosphate + Pyruvate <=> NDP + Phosphoenolpyruvate (R02320, EC 2.7.1.40). Catalysed by pyruvate kinase: pyk.
Oxaloacetate <=> L-Aspartate. L-Aspartate + H2O + Oxygen <=> Oxaloacetate + Ammonia + Hydrogen peroxide (R00357, EC 1.4.3.16). Catalysed by L-aspartate oxidase: C3497_05485.
2-Oxoglutarate <=> Succinyl-CoA. 2-Oxoglutarate + CoA + NAD+ <=> Succinyl-CoA + CO2 + NADH + H+ (R08549, EC 1.2.1.105). Catalysed by 2-oxoglutarate dehydrogenase E1 component: sucA; dihydrolipoyl dehydrogenase: lpdA; 2-oxoglutarate dehydrogenase E2 component (dihydrolipoamide succinyltransferase): C3497_07055.
5'-Methylthioadenosine <=> 5'-S-Methyl-5'-thioinosine. 5'-Methylthioadenosine + H2O <=> 5'-S-Methyl-5'-thioinosine + Ammonia (R09660, EC 3.5.4.31). Catalysed by 5-methylthioadenosine/S-adenosylhomocysteine deaminase: C3497_09590.
5'-S-Methyl-5'-thioinosine <=> S-Methyl-5-thio-D-ribose 1-phosphate. 5'-S-Methyl-5'-thioinosine + Orthophosphate <=> Hypoxanthine + S-Methyl-5-thio-D-ribose 1-phosphate (R09668, EC 2.4.2.44). Catalysed by 5'-methylthioinosine phosphorylase: C3497_06780.
2-Methylpropanoyl-CoA <=> 2-Methylprop-2-enoyl-CoA. 2-Methylpropanoyl-CoA + Acceptor <=> 2-Methylprop-2-enoyl-CoA + Reduced acceptor (R02661, EC 1.3.8.1). Catalysed by butyryl-CoA dehydrogenase: C3497_01085.
2-Methylprop-2-enoyl-CoA <=> (S)-3-Hydroxyisobutyryl-CoA. 2-Methylprop-2-enoyl-CoA + H2O <=> (S)-3-Hydroxyisobutyryl-CoA (R04224, EC 4.2.1.17). Catalysed by enoyl-CoA hydratase: C3497_11505; 3-hydroxyacyl-CoA dehydrogenase / enoyl-CoA hydratase / 3-hydroxybutyryl-CoA epimerase: C3497_00170.
(S)-Methylmalonate semialdehyde <=> Methylmalonate. (S)-Methylmalonate semialdehyde + NAD+ + H2O <=> Methylmalonate + NADH + H+ (R03869, EC 1.2.1.3). Catalysed by aldehyde dehydrogenase (NAD+): C3497_03115.
D-Phenylalanine <=> Phenylpyruvate. D-Phenylalanine + H2O + Quinone <=> Phenylpyruvate + Ammonia + Hydroquinone (R01374, EC 1.4.5.1). Catalysed by D-amino-acid dehydrogenase: C3497_00990, C3497_02995, C3497_09095.
Phenylpyruvate <=> 2-Hydroxyphenylacetate. Phenylpyruvate + Oxygen <=> 2-Hydroxyphenylacetate + CO2 (R01372, EC 1.13.11.27). Catalysed by 4-hydroxyphenylpyruvate dioxygenase: hppD.
D-Phenylalanine <=> Phenylpyruvate. D-Phenylalanine + 2-Oxoglutarate <=> Phenylpyruvate + D-Glutamate (R01582, EC 2.6.1.21). Catalysed by D-alanine transaminase: C3497_14645.
3-Fumarylpyruvate <=> Fumarate + Pyruvate. 3-Fumarylpyruvate + H2O <=> Fumarate + Pyruvate (R01085, EC 3.7.1.20). Catalysed by fumarylpyruvate hydrolase: C3497_13550.
L-Phenylalanine <=> 2-Phenylacetamide. L-Phenylalanine + Oxygen <=> 2-Phenylacetamide + CO2 (R00698, EC 1.11.1.21). Catalysed by catalase-peroxidase: katG (C3497_08810).
(S)-4-Hydroxymandelate <=> 4-Hydroxyphenylglyoxylate. (S)-4-Hydroxymandelate + Oxygen <=> 4-Hydroxyphenylglyoxylate + Hydrogen peroxide (R06633, EC 1.1.3.46). Catalysed by 4-hydroxymandelate oxidase: C3497_07680.
4-Coumaryl alcohol <=> p-Hydroxyphenyl lignin (R04007, EC 1.11.1.21). Catalysed by catalase-peroxidase: katG.
Coniferyl alcohol <=> Guaiacyl lignin (R02596, EC 1.11.1.21). Catalysed by catalase-peroxidase: katG.
Sinapyl alcohol <=> Syringyl lignin (R03919, EC 1.11.1.21). Catalysed by catalase-peroxidase: katG.
Itaconate <=> Itaconyl-CoA. ATP + Itaconate + CoA <=> ADP + Orthophosphate + Itaconyl-CoA (R02404, EC 6.2.1.5). Catalysed by succinyl-CoA synthetase alpha subunit: C3497_11330; succinyl-CoA synthetase beta subunit: C3497_11335.
D-Fructose 6-phosphate <=> D-Fructose 1,6-bisphosphate. Diphosphate + D-Fructose 6-phosphate <=> Orthophosphate + D-Fructose 1,6-bisphosphate (R00764, EC 2.7.1.90). Catalysed by ATP-dependent phosphofructokinase / diphosphate-dependent phosphofructokinase: C3497_06650.
GTP <=> Guanosine 3'-diphosphate 5'-triphosphate. ATP + GTP <=> AMP + Guanosine 3'-diphosphate 5'-triphosphate (R00429, EC 2.7.6.5). Catalysed by GTP pyrophosphokinase: C3497_06560; GTP diphosphokinase / guanosine-3',5'-bis(diphosphate) 3'-diphosphatase: C3497_13140.
Guanosine 3'-diphosphate 5'-triphosphate <=> Guanosine 3',5'-bis(diphosphate). Guanosine 3'-diphosphate 5'-triphosphate + H2O <=> Guanosine 3',5'-bis(diphosphate) + Orthophosphate (R03409, EC 3.6.1.11, 3.6.1.40). Catalysed by exopolyphosphatase / guanosine-5'-triphosphate,3'-diphosphate pyrophosphatase: ppx (C3497_06570).
Guanosine 3',5'-bis(diphosphate) <=> GDP. Guanosine 3',5'-bis(diphosphate) + H2O <=> GDP + Diphosphate (R00336, EC 3.1.7.2). Catalysed by GTP diphosphokinase / guanosine-3',5'-bis(diphosphate) 3'-diphosphatase: C3497_13140.
GDP <=> GTP. GTP + Pyruvate <=> GDP + Phosphoenolpyruvate (R00430, EC 2.7.1.40). Catalysed by pyruvate kinase: pyk.
GTP <=> 3',5'-Cyclic GMP. GTP <=> 3',5'-Cyclic GMP + Diphosphate (R00434, EC 4.6.1.1). Catalysed by adenylate cyclase: C3497_13020.
Guanine <=> GMP. GMP + Diphosphate <=> Guanine + 5-Phospho-alpha-D-ribose 1-diphosphate (R01229, EC 2.4.2.22, 2.4.2.8). Catalysed by hypoxanthine phosphoribosyltransferase: C3497_13910; xanthine phosphoribosyltransferase: xpt (C3497_05630).
Xanthine <=> Xanthosine 5'-phosphate. Xanthosine 5'-phosphate + Diphosphate <=> Xanthine + 5-Phospho-alpha-D-ribose 1-diphosphate (R02142, EC 2.4.2.22, 2.4.2.8). Catalysed by hypoxanthine phosphoribosyltransferase: C3497_13910; xanthine phosphoribosyltransferase: xpt.
Xanthosine 5'-phosphate <=> Xanthosine. Xanthosine 5'-phosphate + H2O <=> Xanthosine + Orthophosphate (R02719, EC 3.1.3.5). Catalysed by 5'/3'-nucleotidase: C3497_09460.
Xanthosine <=> Xanthine. Xanthosine + Orthophosphate <=> Xanthine + alpha-D-Ribose 1-phosphate (R02297, EC 2.4.2.1). Catalysed by purine/pyrimidine-nucleoside phosphorylase: C3497_06025.
dGTP <=> dGMP. dGTP + H2O <=> dGMP + Diphosphate (R01855, EC 3.6.1.-). Catalysed by XTP/dITP diphosphohydrolase: rdgB (C3497_13175).
dGTP <=> Deoxyguanosine. dGTP + H2O <=> Deoxyguanosine + Triphosphate (R01856, EC 3.1.5.1). Catalysed by dGTPase: C3497_00375.
Deoxyguanosine <=> dGMP. dGMP + H2O <=> Deoxyguanosine + Orthophosphate (R01968, EC 3.1.3.5). Catalysed by 5'/3'-nucleotidase: C3497_09460.
Dihydrofolate <=> Folate. Dihydrofolate + NAD+ <=> Folate + NADH + H+ (R02235, EC 1.5.1.3). Catalysed by dihydrofolate reductase: C3497_09915.
Folate <=> Tetrahydrofolate. Tetrahydrofolate + 2 NAD+ <=> Folate + 2 NADH + 2 H+ (R00937, EC 1.5.1.3). Catalysed by dihydrofolate reductase: C3497_09915.
Tetrahydrofolate <=> 10-Formyltetrahydrofolate. 10-Formyltetrahydrofolate + H2O <=> Formate + Tetrahydrofolate (R00944, EC 3.5.1.10). Catalysed by formyltetrahydrofolate deformylase: purU (C3497_14185).
Tetrahydrofolate <=> 10-Formyltetrahydrofolate. L-Methionyl-tRNA + 10-Formyltetrahydrofolate <=> Tetrahydrofolate + N-Formylmethionyl-tRNA (R03940, EC 2.1.2.9). Catalysed by methionyl-tRNA formyltransferase: C3497_14720.
Tetrahydrofolate <=> 5,10-Methenyltetrahydrofolate. 5'-Phosphoribosylglycinamide + 5,10-Methenyltetrahydrofolate + H2O <=> 5'-Phosphoribosyl-N-formylglycinamide + Tetrahydrofolate (R04326, EC 2.1.2.2). Catalysed by phosphoribosylglycinamide formyltransferase 1: C3497_08700.
Folate <=> Tetrahydrofolate. Tetrahydrofolate + 2 NADP+ <=> Folate + 2 NADPH + 2 H+ (R00940, EC 1.5.1.3). Catalysed by dihydrofolate reductase: C3497_09915.
Dihydrofolate <=> Folate. Dihydrofolate + NADP+ <=> Folate + NADPH + H+ (R02236, EC 1.5.1.3). Catalysed by dihydrofolate reductase: C3497_09915.
L-Methionine <=> Methanethiol. O-Acetyl-L-homoserine + Methanethiol <=> L-Methionine + Acetate (R00651, EC 2.5.1.49). Catalysed by O-acetylhomoserine (thiol)-lyase: C3497_00240, C3497_04530, C3497_07255.
Thiosulfate <=> Sulfite. Thiosulfate + Cyanide ion <=> Sulfite + Thiocyanate (R01931, EC 2.8.1.1). Catalysed by thiosulfate/3-mercaptopyruvate sulfurtransferase: C3497_03895.
Sulfate <=> Adenylyl sulfate. ADP + Sulfate <=> Orthophosphate + Adenylyl sulfate (R00530, EC 2.7.7.5). Catalysed by sulfate adenylyltransferase (ADP) / ATP adenylyltransferase: C3497_06935.
Adenylyl sulfate <=> P1,P4-Bis(5'-adenosyl)tetraphosphate. Adenylyl sulfate + ATP <=> Sulfate + P1,P4-Bis(5'-adenosyl)tetraphosphate (R01618, EC 2.7.7.53). Catalysed by sulfate adenylyltransferase (ADP) / ATP adenylyltransferase: C3497_06935.
P1,P4-Bis(5'-adenosyl)tetraphosphate <=> ADP. P1,P4-Bis(5'-adenosyl)tetraphosphate + H2O <=> 2 ADP (R00125, EC 3.6.1.41). Catalysed by bis(5'-nucleosyl)-tetraphosphatase (symmetrical): C3497_12310.
AMP <=> Adenosine. ATP + Adenosine <=> ADP + AMP (R00185, EC 2.7.1.20). Catalysed by adenosine kinase: C3497_12290.
Adenosine <=> Adenine. Adenosine + Orthophosphate <=> Adenine + alpha-D-Ribose 1-phosphate (R01561, EC 2.4.2.1). Catalysed by purine-nucleoside/S-methyl-5'-thioadenosine phosphorylase / adenosine deaminase: pgeF; purine/pyrimidine-nucleoside phosphorylase: C3497_06025.
P1,P4-Bis(5'-adenosyl)tetraphosphate <=> ADP. ADP + ATP <=> Orthophosphate + P1,P4-Bis(5'-adenosyl)tetraphosphate (R00126, EC 2.7.7.53). Catalysed by sulfate adenylyltransferase (ADP) / ATP adenylyltransferase: C3497_06935.
ATP <=> 3',5'-Cyclic AMP. ATP <=> 3',5'-Cyclic AMP + Diphosphate (R00089, EC 4.6.1.1). Catalysed by adenylate cyclase: C3497_13020.
dATP <=> dADP. dATP + Pyruvate <=> dADP + Phosphoenolpyruvate (R01138, EC 2.7.1.40). Catalysed by pyruvate kinase: pyk.
dADP <=> dAMP. ATP + dAMP <=> ADP + dADP (R01547, EC 2.7.4.3). Catalysed by adenylate kinase: C3497_06645.
dAMP <=> Deoxyadenosine. dAMP + H2O <=> Deoxyadenosine + Orthophosphate (R02088, EC 3.1.3.5). Catalysed by 5'/3'-nucleotidase: C3497_09460.
S-Methyl-5-thio-D-ribulose 1-phosphate <=> S-Methyl-1-thio-D-xylulose 5-phosphate (R12718, EC 5.3.3.23). Catalysed by S-methyl-5-thioribulose 1-phosphate isomerase: C3497_02360.
S-Methyl-1-thio-D-xylulose 5-phosphate <=> 1-Deoxy-D-xylulose 5-phosphate. S-Methyl-1-thio-D-xylulose 5-phosphate + Glutathione <=> 1-Deoxy-D-xylulose 5-phosphate + S-(Methylsulfanyl)glutathione (R12946, EC 2.8.4.6). Catalysed by S-methyl-1-thioxylulose 5-phosphate methylthiotransferase: C3497_02355.
Cob(I)yrinate a,c diamide <=> Adenosyl cobyrinate a,c diamide. Cob(I)yrinate a,c diamide + ATP <=> Adenosyl cobyrinate a,c diamide + Triphosphate (R05220, EC 2.5.1.17). Catalysed by cob(I)alamin adenosyltransferase: C3497_03155; cob(I)alamin adenosyltransferase: cobO.
IMP <=> Hypoxanthine. IMP + Diphosphate <=> Hypoxanthine + 5-Phospho-alpha-D-ribose 1-diphosphate (R01132, EC 2.4.2.8). Catalysed by hypoxanthine phosphoribosyltransferase: C3497_13910.
Dimethylallyl diphosphate <=> tRNA containing 6-isopentenyladenosine. Dimethylallyl diphosphate + tRNA adenine <=> Diphosphate + tRNA containing 6-isopentenyladenosine (R01122, EC 2.5.1.75). Catalysed by tRNA dimethylallyltransferase: C3497_08725.
3-Methyl-2-oxobutanoic acid <=> L-Valine. L-Valine + Pyruvate <=> 3-Methyl-2-oxobutanoic acid + L-Alanine (R01215, EC 2.6.1.66). Catalysed by alanine-synthesizing transaminase: C3497_04940.
3-Methyl-2-oxobutanoic acid <=> L-Valine. L-Valine + H2O + NAD+ <=> 3-Methyl-2-oxobutanoic acid + Ammonia + NADH + H+ (R01434, EC 1.4.1.9). Catalysed by leucine dehydrogenase: C3497_03085.
(S)-3-Methyl-2-oxopentanoic acid <=> L-Isoleucine. L-Isoleucine + NAD+ + H2O <=> (S)-3-Methyl-2-oxopentanoic acid + Ammonia + NADH + H+ (R02196, EC 1.4.1.9). Catalysed by leucine dehydrogenase: C3497_03085.
D-Fructose <=> D-Fructose 6-phosphate. ATP + D-Fructose <=> ADP + D-Fructose 6-phosphate (R00760, EC 2.7.1.4). Catalysed by fructokinase: C3497_14335.
D-Fructose 1-phosphate <=> Glycerone phosphate. D-Fructose 1-phosphate <=> Glycerone phosphate + D-Glyceraldehyde (R02568, EC 4.1.2.13). Catalysed by fructose-bisphosphate aldolase, class II: C3497_03430.
D-Mannose <=> D-Mannose 6-phosphate. Protein N(pi)-phospho-L-histidine + D-Mannose <=> Protein histidine + D-Mannose 6-phosphate (R02630, EC 2.7.1.191). Catalysed by mannose PTS system EIIA component: C3497_14290.
CTP <=> CMP. CTP + H2O <=> CMP + Diphosphate (R00515, EC 3.6.1.-). Catalysed by nucleoside triphosphate pyrophosphatase: C3497_01385.
CMP <=> Cytidine. CMP + H2O <=> Cytidine + Orthophosphate (R00511, EC 3.1.3.5). Catalysed by 5'/3'-nucleotidase: C3497_09460.
Cytidine <=> Cytosine. Cytidine + Orthophosphate <=> Cytosine + alpha-D-Ribose 1-phosphate (R02296, EC 2.4.2.2). Catalysed by purine/pyrimidine-nucleoside phosphorylase: C3497_06025.
dCTP <=> dUTP. dCTP + H2O <=> dUTP + Ammonia (R02325, EC 3.5.4.13). Catalysed by dCTP deaminase: C3497_11815.
dUDP <=> dUMP. ATP + dUMP <=> ADP + dUDP (R02098, EC 2.7.4.9). Catalysed by dTMP kinase: C3497_06095.
(S)-5-Amino-3-oxohexanoic acid <=> L-3-Aminobutyryl-CoA. (S)-5-Amino-3-oxohexanoic acid + Acetyl-CoA <=> L-3-Aminobutyryl-CoA + Acetoacetate (R10564, EC 2.3.1.247). Catalysed by 3-keto-5-aminohexanoate cleavage enzyme: C3497_11285.
D-Lysine <=> 6-Amino-2-oxohexanoate. D-Lysine + 2-Oxo acid <=> 6-Amino-2-oxohexanoate + D-Amino acid (R02851, EC 2.6.1.21). Catalysed by D-alanine transaminase: C3497_14645.
L-Serine <=> 5,10-Methylenetetrahydromethanopterin. L-Serine + 5,6,7,8-Tetrahydromethanopterin <=> 5,10-Methylenetetrahydromethanopterin + Glycine + H2O (R09099, EC 2.1.2.1). Catalysed by glycine hydroxymethyltransferase: glyA.
D-Glycerate <=> 2-Hydroxy-3-oxopropanoate. D-Glycerate + NAD+ <=> 2-Hydroxy-3-oxopropanoate + NADH + H+ (R01745, EC 1.1.1.60). Catalysed by 2-hydroxy-3-oxopropionate reductase: C3497_12955.
D-Glycerate <=> 2-Hydroxy-3-oxopropanoate. D-Glycerate + NADP+ <=> 2-Hydroxy-3-oxopropanoate + NADPH + H+ (R01747, EC 1.1.1.60). Catalysed by 2-hydroxy-3-oxopropionate reductase: C3497_12955.
N-Acetyl-D-glucosamine <=> N-Acetyl-alpha-D-glucosamine 1-phosphate. N-Acetyl-D-glucosamine + ATP <=> N-Acetyl-alpha-D-glucosamine 1-phosphate + ADP (R08968, EC 2.7.1.162, 2.7.1.-). Catalysed by N-acetylmuramate 1-kinase: C3497_11885.
Chitobiose <=> N-Acetyl-D-glucosamine. Chitobiose + H2O <=> 2 N-Acetyl-D-glucosamine (R00022, EC 3.2.1.52). Catalysed by beta-N-acetylhexosaminidase: C3497_05560.
Uroporphyrinogen I <=> Coproporphyrinogen I. Uroporphyrinogen I <=> Coproporphyrinogen I + 4 CO2 (R04972, EC 4.1.1.37). Catalysed by uroporphyrinogen decarboxylase: C3497_14345.
Protoporphyrin <=> Magnesium protoporphyrin. ATP + Protoporphyrin + Magnesium cation + H2O <=> ADP + Orthophosphate + Magnesium protoporphyrin + 2 H+ (R03877, EC 6.6.1.1). Catalysed by magnesium chelatase subunit I: C3497_13810.
Heme <=> Heme O. Heme + H2O + trans,trans-Farnesyl diphosphate <=> Heme O + Diphosphate (R07411, EC 2.5.1.141). Catalysed by heme o synthase: C3497_01470.
Heme O <=> Heme A. Heme O + H2O + 2 Acceptor <=> Heme A + 2 Reduced acceptor (R07412, EC 1.17.99.9). Catalysed by heme a synthase: C3497_01475.
Hydroxyproline <=> L-1-Pyrroline-3-hydroxy-5-carboxylate. Hydroxyproline + NAD+ <=> L-1-Pyrroline-3-hydroxy-5-carboxylate + NADH + H+ (R03291, EC 1.5.1.2). Catalysed by pyrroline-5-carboxylate reductase: C3497_02155.
Hydroxyproline <=> L-1-Pyrroline-3-hydroxy-5-carboxylate. Hydroxyproline + NADP+ <=> L-1-Pyrroline-3-hydroxy-5-carboxylate + NADPH + H+ (R03293, EC 1.5.1.2). Catalysed by pyrroline-5-carboxylate reductase: C3497_02155.
alpha-D-Ribose 1-phosphate <=> D-Ribose 5-phosphate (R01057, EC 5.4.2.2). Catalysed by phosphomannomutase / phosphoglucomutase: C3497_03170.
UMP <=> UTP. UTP + H2O <=> UMP + Diphosphate (R00662, EC 3.6.1.-). Catalysed by nucleoside triphosphate pyrophosphatase: C3497_01385.
UMP <=> Uridine. UMP + H2O <=> Uridine + Orthophosphate (R00963, EC 3.1.3.5). Catalysed by 5'/3'-nucleotidase: C3497_09460.
UMP <=> Uracil. UMP + Diphosphate <=> Uracil + 5-Phospho-alpha-D-ribose 1-diphosphate (R00966, EC 2.4.2.9). Catalysed by uracil phosphoribosyltransferase: C3497_13915; pyrimidine operon attenuation protein / uracil phosphoribosyltransferase: C3497_02190.
Thiamin diphosphate <=> Thiamin monophosphate. Thiamin diphosphate + H2O <=> Thiamin monophosphate + Orthophosphate (R00615, EC 3.6.1.-). Catalysed by ribosome biogenesis GTPase / thiamine phosphate phosphatase: rsgA.
Thiamin diphosphate <=> Thiamin triphosphate. Thiamin diphosphate + ADP <=> Thiamin triphosphate + AMP (R11319, EC 2.7.4.3). Catalysed by adenylate kinase: C3497_06645.
Inositol 1-phosphate <=> myo-Inositol. Inositol 1-phosphate + H2O <=> myo-Inositol + Orthophosphate (R01185, EC 3.1.3.25). Catalysed by myo-inositol-1(or 4)-monophosphatase: C3497_03480, C3497_06900.
Triacylated phosphatidyl-myo-inositol monomannoside <=> Triacylated phosphatidyl-myo-inositol dimannoside. GDP-D-mannose + Triacylated phosphatidyl-myo-inositol monomannoside <=> GDP + Triacylated phosphatidyl-myo-inositol dimannoside (R12041, EC 2.4.1.346). Catalysed by phosphatidyl-myo-inositol dimannoside synthase: C3497_10430.
Phosphatidyl-myo-inositol monomannoside <=> Phosphatidyl-myo-inositol dimannoside. GDP-D-mannose + Phosphatidyl-myo-inositol monomannoside <=> GDP + Phosphatidyl-myo-inositol dimannoside (R12040, EC 2.4.1.346). Catalysed by phosphatidyl-myo-inositol dimannoside synthase: C3497_10430.
Menaquinone <=> Menaquinol. Menaquinone + H+ + NADH <=> Menaquinol + NAD+ (R02964, EC 1.6.5.2). Catalysed by NAD(P)H dehydrogenase (quinone): C3497_05665.
2-Polyprenyl-6-methoxyphenol <=> 2-Polyprenyl-6-methoxy-1,4-benzoquinone. 2-Polyprenyl-6-methoxyphenol + Oxygen <=> 2-Polyprenyl-6-methoxy-1,4-benzoquinone + H2O (R08773, EC 1.14.13.-). Catalysed by 2-octaprenyl-6-methoxyphenol hydroxylase: C3497_11900.
2-Polyprenyl-6-methoxy-1,4-benzoquinone <=> 2-Polyprenyl-3-methyl-6-methoxy-1,4-benzoquinone. 2-Polyprenyl-6-methoxy-1,4-benzoquinone + S-Adenosyl-L-methionine <=> 2-Polyprenyl-3-methyl-6-methoxy-1,4-benzoquinone + S-Adenosyl-L-homocysteine (R08774). Catalysed by demethylmenaquinone methyltransferase / 2-methoxy-6-polyprenyl-1,4-benzoquinol methylase: C3497_13240.
2-Polyprenyl-3-methyl-6-methoxy-1,4-benzoquinone <=> 2-Polyprenyl-3-methyl-5-hydroxy-6-methoxy-1,4-benzoquinone. 2-Polyprenyl-3-methyl-6-methoxy-1,4-benzoquinone + Reduced acceptor + Oxygen <=> 2-Polyprenyl-3-methyl-5-hydroxy-6-methoxy-1,4-benzoquinone + Acceptor + H2O (R08775, EC 1.14.13.-). Catalysed by 3-demethoxyubiquinol 3-hydroxylase: C3497_03755.
Links Ubiquinol and Ubiquinone. 2 Ubiquinol + Oxygen + 4 H+ <=> 2 Ubiquinone + 2 H2O + 4 H+ (R11325, EC 7.1.1.7). Catalysed by cytochrome bd ubiquinol oxidase subunit I: C3497_08655; cytochrome bd ubiquinol oxidase subunit II: cydB (C3497_08650).
meso-2,6-Diaminoheptanedioate <=> UDP-N-acetylmuramoyl-L-alanyl-gamma-D-glutamyl-meso-2,6-diaminopimelate. ATP + UDP-N-acetylmuramoyl-L-alanyl-D-glutamate + meso-2,6-Diaminoheptanedioate <=> ADP + Orthophosphate + UDP-N-acetylmuramoyl-L-alanyl-gamma-D-glutamyl-meso-2,6-diaminopimelate (R02788, EC 6.3.2.13). Catalysed by UDP-N-acetylmuramoyl-L-alanyl-D-glutamate--2,6-diaminopimelate ligase: C3497_12155.
UDP-N-acetylmuramoyl-L-alanyl-gamma-D-glutamyl-meso-2,6-diaminopimelate <=> UDP-N-acetylmuramoyl-L-alanyl-D-glutamyl-6-carboxy-L-lysyl-D-alanyl-D-alanine. ATP + UDP-N-acetylmuramoyl-L-alanyl-gamma-D-glutamyl-meso-2,6-diaminopimelate + D-Alanyl-D-alanine <=> ADP + Orthophosphate + UDP-N-acetylmuramoyl-L-alanyl-D-glutamyl-6-carboxy-L-lysyl-D-alanyl-D-alanine (R04617, EC 6.3.2.10). Catalysed by UDP-N-acetylmuramoyl-tripeptide--D-alanyl-D-alanine ligase: C3497_12150.
UDP-N-acetylmuramoyl-L-alanyl-D-glutamyl-6-carboxy-L-lysyl-D-alanyl-D-alanine <=> Undecaprenyl-diphospho-N-acetylmuramoyl-L-alanyl-D-glutamyl-meso-2,6-diaminopimeloyl-D-alanyl-D-alanine. UDP-N-acetylmuramoyl-L-alanyl-D-glutamyl-6-carboxy-L-lysyl-D-alanyl-D-alanine + di-trans,poly-cis-Undecaprenyl phosphate <=> UMP + Undecaprenyl-diphospho-N-acetylmuramoyl-L-alanyl-D-glutamyl-meso-2,6-diaminopimeloyl-D-alanyl-D-alanine (R05630, EC 2.7.8.13). Catalysed by phospho-N-acetylmuramoyl-pentapeptide-transferase: C3497_12145.
Undecaprenyl-diphospho-N-acetylmuramoyl-L-alanyl-D-glutamyl-meso-2,6-diaminopimeloyl-D-alanyl-D-alanine <=> Undecaprenyl-diphospho-N-acetylmuramoyl-(N-acetylglucosamine)-L-alanyl-D-glutamyl-meso-2,6-diaminopimeloyl-D-alanyl-D-alanine. Undecaprenyl-diphospho-N-acetylmuramoyl-L-alanyl-D-glutamyl-meso-2,6-diaminopimeloyl-D-alanyl-D-alanine + UDP-N-acetyl-alpha-D-glucosamine <=> Undecaprenyl-diphospho-N-acetylmuramoyl-(N-acetylglucosamine)-L-alanyl-D-glutamyl-meso-2,6-diaminopimeloyl-D-alanyl-D-alanine + UDP (R05032, EC 2.4.1.227). Catalysed by UDP-N-acetylglucosamine--N-acetylmuramyl-(pentapeptide) pyrophosphoryl-undecaprenol N-acetylglucosamine transferase: murG (C3497_12130).
UDP-glucose <=> Cellulose. UDP-glucose + Cellulose <=> UDP + Cellulose (R02889, EC 2.4.1.12). Catalysed by cellulose synthase (UDP-forming): bcsA (C3497_12980).
D-Glucuronolactone <=> D-Glucarate. D-Glucuronolactone + NAD+ + 2 H2O <=> D-Glucarate + NADH + H+ (R02957, EC 1.2.1.3). Catalysed by aldehyde dehydrogenase (NAD+): C3497_03115.
O-Succinyl-L-homoserine <=> 2-Oxobutanoate. O-Succinyl-L-homoserine + H2O <=> 2-Oxobutanoate + Succinate + Ammonia (R00999, EC 2.5.1.48). Catalysed by cystathionine gamma-synthase: C3497_05610.
O-Succinyl-L-homoserine <=> L-Homocysteine. O-Succinyl-L-homoserine + Hydrogen sulfide <=> L-Homocysteine + Succinate (R01288, EC 2.5.1.48, 2.5.1.-). Catalysed by cystathionine gamma-synthase: C3497_05610; O-succinylhomoserine sulfhydrylase: C3497_04125.
Indole-3-acetaldehyde <=> Indole-3-acetate. Indole-3-acetaldehyde + NAD+ + H2O <=> Indole-3-acetate + NADH + H+ (R02678, EC 1.2.1.3). Catalysed by aldehyde dehydrogenase (NAD+): C3497_03115.
Phenylacetyl-CoA <=> Phenylacetic acid. Phenylacetyl-CoA + H2O <=> Phenylacetic acid + CoA (R09840, EC 3.1.2.-). Catalysed by acyl-CoA thioesterase: paaD (C3497_00800).
3-Hydroxyanthranilate <=> Cinnavalininate. 2 3-Hydroxyanthranilate + 4 Oxygen <=> Cinnavalininate + 2 Superoxide + 2 Hydrogen peroxide + 2 H+ (R02670, EC 1.11.1.21). Catalysed by catalase-peroxidase: katG.
Nicotinate D-ribonucleotide <=> Nicotinate D-ribonucleoside. Nicotinate D-ribonucleotide + H2O <=> Nicotinate D-ribonucleoside + Orthophosphate (R03346, EC 3.1.3.5). Catalysed by 5'/3'-nucleotidase: C3497_09460.
NAD+ <=> NADP+. ATP + NAD+ <=> ADP + NADP+ (R00104, EC 2.7.1.23). Catalysed by NAD+ kinase: C3497_04200.
NAD+ <=> Nicotinamide. NAD+ + Histone N6-acetyl-L-lysine + H2O <=> Nicotinamide + Histone-L-lysine + O-Acetyl-ADP-ribose + H+ (R10633, EC 2.3.1.286). Catalysed by NAD-dependent protein deacetylase/lipoamidase: C3497_13950.
NAD+ <=> Nicotinamide. NAD+ + Protein N6-acetyl-L-lysine + H2O <=> Nicotinamide + Protein lysine + O-Acetyl-ADP-ribose + H+ (R10634, EC 2.3.1.286). Catalysed by NAD-dependent protein deacetylase/lipoamidase: C3497_13950.
NAD+ <=> NADP+. NADPH + NAD+ + H+ <=> NADP+ + NADH + H+ (R13176, EC 7.1.1.1). Catalysed by proton-translocating NAD(P)+ transhydrogenase subunit alpha: C3497_04810, C3497_04815; proton-translocating NAD(P)+ transhydrogenase subunit beta: C3497_04820.
dGDP <=> dGTP. dGTP + Pyruvate <=> dGDP + Phosphoenolpyruvate (R01858, EC 2.7.1.40). Catalysed by pyruvate kinase: pyk.
dGDP <=> dGMP. ATP + dGMP <=> ADP + dGDP (R02090, EC 2.7.4.8). Catalysed by guanylate kinase: C3497_13150.
4-Methyl-2-oxopentanoate <=> L-Leucine. L-Leucine + H2O + NAD+ <=> 4-Methyl-2-oxopentanoate + Ammonia + NADH + H+ (R01088, EC 1.4.1.9). Catalysed by leucine dehydrogenase: C3497_03085.
L-Alanine <=> D-Alanine (R00401, EC 5.1.1.1). Catalysed by alanine racemase: alr (C3497_13030).
D-Arginine <=> 5-Guanidino-2-oxopentanoate. D-Arginine + 2-Oxo acid <=> 5-Guanidino-2-oxopentanoate + D-Amino acid (R02924, EC 2.6.1.21). Catalysed by D-alanine transaminase: C3497_14645.
Indole <=> L-Tryptophan. L-Serine + Indole <=> L-Tryptophan + H2O (R00674, EC 4.2.1.20). Catalysed by tryptophan synthase alpha chain: C3497_04095; tryptophan synthase beta chain: trpB; tryptophan synthase beta chain: C3497_02300.
O-Phospho-L-serine <=> L-Cysteine. O-Phospho-L-serine + Hydrogen sulfide <=> L-Cysteine + Orthophosphate (R07274, EC 2.5.1.47). Catalysed by cysteine synthase: cysK.
Thymine <=> Thymidine. Thymidine + Orthophosphate <=> Thymine + 2-Deoxy-D-ribose 1-phosphate (R01570, EC 2.4.2.2). Catalysed by purine/pyrimidine-nucleoside phosphorylase: C3497_06025.

This pathway is Metabolic pathways - Zoogloeaceae bacteirum Par-f-2.
KEGG pathway zpa01100
